Cardiolipin Biosynthesis CL(18:2(9Z,12Z)/20:5(5Z,8Z,11Z,14Z,17Z)/20:2(11Z,14Z)/18:0) (SMP0658460)

Organism: Rattus norvegicus
Category: Metabolite Pathway / Metabolic
Propagated by homology from SMP02

Summary:
Cardiolipin (CL) is an important component of the inner mitochondrial membrane where it constitutes about 20% of the total lipid composition. It is essential for the optimal function of numerous enzymes that are involved in mitochondrial energy metabolism (Wikipedia). Cardiolipin biosynthesis occurs mainly in the mitochondria, but there also exists an alternative synthesis route for CDP-diacylglycerol that takes place in the endoplasmic reticulum. This second route may supplement this pathway. All membrane-localized enzymes are coloured dark green in the image. First, dihydroxyacetone phosphate (or glycerone phosphate) from glycolysis is used by the cytosolic enzyme glycerol-3-phosphate dehydrogenase [NAD(+)] to synthesize sn-glycerol 3-phosphate. Second, the mitochondrial outer membrane enzyme glycerol-3-phosphate acyltransferase esterifies an acyl-group to the sn-1 position of sn-glycerol 3-phosphate to form 1-acyl-sn-glycerol 3-phosphate (lysophosphatidic acid or LPA). Third, the enzyme 1-acyl-sn-glycerol-3-phosphate acyltransferase converts LPA into phosphatidic acid (PA or 1,2-diacyl-sn-glycerol 3-phosphate) by esterifying an acyl-group to the sn-2 position of the glycerol backbone. PA is then transferred to the inner mitochondrial membrane to continue cardiolipin synthesis. Fourth, magnesium-dependent phosphatidate cytidylyltransferase catalyzes the conversion of PA into CDP-diacylglycerol. Fifth, CDP-diacylglycerol--glycerol-3-phosphate 3-phosphatidyltransferase synthesizes phosphatidylglycerophosphate (PGP). Sixth, phosphatidylglycerophosphatase and protein-tyrosine phosphatase dephosphorylates PGP to form phosphatidylglycerol (PG). Last, cardiolipin synthase catalyzes the synthesis of cardiolipin by transferring a phosphatidyl group from a second CDP-diacylglycerol to PG. It requires a divalent metal cation cofactor.

References:
PMID 15057822, PMID 22673903, PMID 15489334, PMID 15632090